One subsystem of 1693.0 (lanl/friendlyNets), a genome-scale metabolic model of Bifidobacterium minimum: 9 reactions and 11 genes.
The model file names no subsystems; reactions are grouped by the subsystem or pathway that their identifiers have in BiGG, VMH, KEGG or MetaCyc, so a group may be only a fragment of its pathway.

1. 5-Amino-2-oxopentanoate:2-oxoglutarate aminotransferase, EC 2.6.1.9
   L-histidinol-phosphate + 2-Oxoglutarate <-> imidazole acetol-phosphate + L-Glutamate  (cytosol)
   Genes: KFI72203.1 and KFI73063.1

2. 1-(5-phospho-D-ribosyl)-ATP:diphosphate phospho-alpha-D-ribosyl-transferase, EC 2.4.2.17
   ATP + PRPP -> Phosphoribosyl-ATP + PPi + H+  (cytosol)
   Genes: KFI72613.1

3. Phosphoribosyl-ATP pyrophosphohydrolase, EC 3.6.1.31
   H2O + Phosphoribosyl-ATP -> PPi + 2 H+ + Phosphoribosyl-AMP  (cytosol)
   Genes: KFI72612.1

4. 1-(5-phospho-D-ribosyl)-AMP 1,6-hydrolase, EC 3.5.4.19
   Phosphoribosyl-AMP + H2O <-> phosphoribosylformiminoaicar-phosphate  (cytosol)
   Genes: KFI72605.1

5. N-(5'-Phospho-D-ribosylformimino)-5-amino-1- (5''-phospho-D-ribosyl)-4-imidazolecarboxamide ketol-isomerase, EC 5.3.1.16
   H+ + phosphoribosylformiminoaicar-phosphate <-> phosphoribulosylformimino-AICAR-phosphate  (cytosol)
   Genes: KFI73068.1

6. Imidazole-glycerol-3-phosphate synthase, EC 2.4.2.-, 4.1.3.-, 4.3.2.10
   L-Glutamine + phosphoribulosylformimino-AICAR-phosphate -> D-erythro-imidazol-glycerol-phosphate + L-Glutamate + 2 H+ + AICAR  (cytosol)
   Genes: KFI73067.1 or KFI73066.1 or KFI72604.1

7. D-erythro-1-(Imidazol-4-yl)glycerol 3-phosphate hydro-lyase, EC 4.2.1.19
   D-erythro-imidazol-glycerol-phosphate -> H2O + imidazole acetol-phosphate  (cytosol)
   Genes: KFI73064.1

8. L-Histidinol:NAD+ oxidoreductase, EC 1.1.1.23
   L-Histidinol + NAD <-> L-Histidinal + NADH + H+  (cytosol)
   Genes: KFI73062.1

9. L-Histidinal:NAD+ oxidoreductase, EC 1.1.1.23
   H2O + NAD + L-Histidinal -> L-Histidine + NADH + 2 H+  (cytosol)
   Genes: KFI73062.1

Genes: KFI72203.1, KFI73063.1, KFI72613.1, KFI73062.1, KFI72605.1, KFI73068.1, KFI73067.1, KFI73066.1, KFI72604.1, KFI72612.1, KFI73064.1

Subsystem: Histidine metabolism